One subsystem of AGORA2 Pseudomonas aeruginosa PACS2, a genome-scale metabolic model of Pseudomonas aeruginosa PACS2, version 2.01: 18 reactions and 49 genes.
Reactions are grouped by the subsystem they have in other AGORA2 strains.

1. N,N-Dimethylformamide amidohydrolase
   DMF|N,N-Dimethylmethanamide|N,N-Dimethylformamide + H2O <=> Dimethylamine + Formate  (cytoplasm)
   Genes: A0K_RS02255

2. Formate Dehydrogenase, EC 1.2.1.2
   Formate + NAD+ => CO2 + NADH  (cytoplasm)
   Genes: A0K_RS26275 or A0K_RS26290 or A0K_RS26285 or A0K_RS26280 or A0K_RS28270 or A0K_RS28265

3. formamidase, EC 3.5.1.49
   Formamide + H2O => Formate + Ammonium  (cytoplasm)

4. Glycoaldehyde:CO2 ligase, EC 4.1.1.40
   CO2 + glycolaldehyde => H+ + 3-hydroxypyruvate  (cytoplasm)
   Genes: WP_003084072.1 or A0K_RS01185 or A0K_RS05115

5. hydroxypyruvate isomerase, EC 5.3.1.22
   3-hydroxypyruvate <=> 2-Hydroxy-3-oxopropanoate  (cytoplasm)
   Genes: A0K_RS02800 or A0K_RS10410 or WP_009876173.1

6. tartronate semialdehyde reductase irreversible
   2-Hydroxy-3-oxopropanoate + H+ + NADH => D-glycerate + NAD+  (cytoplasm)
   Genes: A0K_RS10825 or WP_003087180.1 or A0K_RS20710 or A0K_RS10405 or A0K_RS10825 or WP_003087180.1 or A0K_RS20710 or A0K_RS10405

7. Glycerate Kinase, EC 2.7.1.165, 2.7.1.31
   ATP + D-glycerate => D-Glycerate 2-phosphate + ADP + H+  (cytoplasm)
   Genes: A0K_RS30005

8. tartronate semialdehyde reductase, NADP, EC 1.1.1.60
   2-Hydroxy-3-oxopropanoate + H+ + NADPH <=> D-glycerate + NADP+  (cytoplasm)
   Genes: A0K_RS20710 or A0K_RS10405 or A0K_RS10825 or WP_003087180.1 or A0K_RS20710 or A0K_RS10405 or A0K_RS10825 or WP_003087180.1

9. Glyoxylate synthase, reversible, EC 2.3.3.9
   CoA + H+ + L-malate <=> Acetyl-CoA + glyoxylate + H2O  (cytoplasm)
   Genes: 388272.4.501_45.peg

10. glyoxalate carboligase, EC 4.1.1.47
   2 glyoxylate + H+ => 2-Hydroxy-3-oxopropanoate + CO2  (cytoplasm)
   Genes: A0K_RS10415 or WP_023131523.1

11. Glyoxylate Oxidase
   glyoxylate + H2O + NAD+ => 2 H+ + NADH + oxalate(2-)  (cytoplasm)
   Genes: A0K_RS25140 or WP_009876382.1 or WP_003117412.1 or WP_009876197.1 or A0K_RS01855 or WP_009877050.1 or WP_003098285.1 or WP_003086325.1 or A0K_RS28940 or WP_003101230.1 or A0K_RS01120 or WP_003101377.1 or A0K_RS12975 or A0K_RS24280 or WP_009875686.1 or WP_003118247.1 or WP_009876368.1 or WP_009877171.1

12. Glycolate dehydrogenase (NAD), EC 1.1.1.26
   glyoxylate + H+ + NADH => glycolate + NAD+  (cytoplasm)
   Genes: (A0K_RS23650 and A0K_RS23650) or A0K_RS23650 or WP_003146034.1 or A0K_RS03790

13. Glycolate oxidase, EC 1.1.3.15
   glycolate + O2 => glyoxylate + Hydrogen peroxide  (cytoplasm)
   Genes: A0K_RS29155 and unknown gene

14. Glycolate Dehydrogenase (NADP), EC 1.1.1.79
   glyoxylate + H+ + NADPH => glycolate + NADP+  (cytoplasm)
   Genes: A0K_RS23650 and A0K_RS23650

15. Glycolate oxidase, EC 1.1.3.15
   glycolate + Ubiquinone-8 => glyoxylate + Ubiquinol-8  (cytoplasm)
   Genes: A0K_RS29145 and A0K_RS29150 and A0K_RS29155

16. Glycolate oxidase, EC 1.1.3.15
   glycolate + Menaquinone 8 => glyoxylate + Menaquinol 8  (cytoplasm)
   Genes: A0K_RS29145 and A0K_RS29150 and A0K_RS29155

17. Glycolate oxidase, EC 1.1.3.15
   2-Demethylmenaquinone 8 + glycolate => 2-Demethylmenaquinol 8 + glyoxylate  (cytoplasm)
   Genes: A0K_RS29155 and A0K_RS29150 and A0K_RS29145

18. Phosphoglycolate Phosphatase, EC 3.1.3.18
   2-phosphonatoglycolate(3-) + H2O => glycolate + phosphate  (cytoplasm)
   Genes: WP_003099532.1 or WP_003111503.1 or A0K_RS00345 or A0K_RS03115

Subsystem: Glyoxylate and dicarboxylate metabolism